SRR22360831_bin.3 (ParkinsonLab/Chicken_microbiome): octane oxidation
Organism: an organism or community that the file does not name
23 reactions and 2 genes.
The model file names no subsystems; reactions are grouped by the subsystem or pathway that their identifiers have in BiGG, VMH, KEGG or MetaCyc, so a group may be only a fragment of its pathway.

1. 2,5-dioxopentanoate:NADP+ 5-oxidoreductase (rxn00196_c0), EC 1.2.1.3, 1.1.1.70
   H2O + NADP + 2,5-Dioxopentanoate <-> 2 H+ + NADPH + 2-Oxoglutarate  (cytosol)
   Genes: k141_103231_2168_744 or k141_8208_1783_623

2. Acetaldehyde:NAD+ oxidoreductase (rxn00506_c0), EC 1.2.1.3, 1.1.1.70
   H2O + NAD + Acetaldehyde -> 2 H+ + NADH + Acetate  (cytosol)
   Genes: k141_103231_2168_744 or k141_8208_1783_623

3. 3-aminopropanal:NAD+ oxidoreductase (rxn00653_c0), EC 1.2.1.3, 1.1.1.70
   2 H+ + NADH + beta-Alanine <-> H2O + NAD + 3-Aminopropanal  (cytosol)
   Genes: k141_103231_2168_744 or k141_8208_1783_623

4. D-Glyceraldehyde:NAD+ oxidoreductase (rxn01286_c0), EC 1.2.1.3, 1.1.1.70
   H2O + NAD + D-Glyceraldehyde -> 2 H+ + NADH + Glycerate  (cytosol)
   Genes: k141_8208_1783_623

5. 4-Aminobutyraldehyde:NAD+ oxidoreductase (rxn01459_c0), EC 1.2.1.3, 1.1.1.70
   H2O + NADP + 4-Aminobutanal -> 2 H+ + NADPH + GABA  (cytosol)
   Genes: k141_8208_1783_623

6. 4-aminobutanal:NAD+ 1-oxidoreductase (rxn01851_c0), EC 1.2.1.3, 1.1.1.70
   H2O + NAD + 4-Aminobutanal -> 2 H+ + NADH + GABA  (cytosol)
   Genes: k141_103231_2168_744 or k141_8208_1783_623

7. Indole-3-acetaldehyde:NAD+ oxidoreductase (rxn01937_c0), EC 1.2.1.3, 1.1.1.70
   H2O + NAD + Indoleacetaldehyde <-> 2 H+ + NADH + Indoleacetate  (cytosol)
   Genes: k141_8208_1783_623

8. 2-Propyn-1-al:NAD+ oxidoreductase (rxn02106_c0), EC 1.2.1.3, 1.1.1.70
   H2O + NAD + 2-Propyn-1-al <-> 2 H+ + NADH + Propynoate  (cytosol)
   Genes: k141_8208_1783_623

9. D-Glucuronolactone:NAD+ oxidoreductase (rxn02122_c0), EC 1.2.1.3, 1.1.1.70
   2 H2O + NAD + Glucurone -> 3 H+ + NADH + D-Glucarate  (cytosol)
   Genes: k141_8208_1783_623

10. 4-Trimethylammoniobutanal:NAD+ 1-oxidoreductase (rxn02350_c0), EC 1.2.1.3, 1.1.1.70
   H2O + NAD + 4-Trimethylammoniobutanal <-> 2 H+ + NADH + gamma-butyrobetaine  (cytosol)
   Genes: k141_8208_1783_623

11. 3,4-Dihydroxyphenylacetaldehyde:NAD+ oxidoreductase (rxn02364_c0), EC 1.2.1.3, 1.1.1.70
   H2O + NAD + Protocatechuatealdehyde <-> 2 H+ + NADH + Homoprotocatechuate  (cytosol)
   Genes: k141_103231_2168_744 or k141_8208_1783_623

12. (S)-Methylmalonate semialdehyde:NAD+ oxidoreductase (rxn02729_c0), EC 1.2.1.3, 1.1.1.70
   H2O + NAD + 3-Oxo-2-methylpropanoate <-> 2 H+ + NADH + Methylmalonate  (cytosol)
   Genes: k141_8208_1783_623

13. Imidazole acetaldehyde:NAD+ oxidoreductase (rxn02853_c0), EC 1.2.1.3, 1.1.1.70
   H2O + NAD + Imidazole acetaldehyde <-> 2 H+ + NADH + 4-Imidazoleacetate  (cytosol)
   Genes: k141_8208_1783_623

14. 3alpha,7alpha-Dihydroxy-5beta-cholestan-26-al:NAD+ oxidoreductase (rxn03106_c0), EC 1.2.1.3, 1.1.1.70
   H2O + NAD + 3alpha,7alpha-Dihydroxy-5beta-cholestan-26-al <-> 2 H+ + NADH + 3alpha,7alpha-Dihydroxy-5beta-cholestanate  (cytosol)
   Genes: k141_8208_1783_623

15. 3,4-Dihydroxymandelaldehyde:NAD+ oxidoreductase (rxn03335_c0), EC 1.2.1.3, 1.1.1.70
   H2O + NAD + 3,4-Dihydroxymandelaldehyde <-> 2 H+ + NADH + Dihydroxymandelic acid  (cytosol)
   Genes: k141_103231_2168_744 or k141_8208_1783_623

16. 3-Methoxy-4-hydroxyphenylglycolaldehyde:NAD+ oxidoreductase (rxn03343_c0), EC 1.2.1.3, 1.1.1.70
   H2O + NAD + 3-Methoxy-4-hydroxyphenylglycolaldehyde <-> 2 H+ + NADH + Vanillylmandelic acid  (cytosol)
   Genes: k141_103231_2168_744 or k141_8208_1783_623

17. 5-Hydroxyindoleacetaldehyde:NAD+ oxidoreductase (rxn03354_c0), EC 1.2.1.3, 1.1.1.70
   H2O + NAD + 5-Hydroxyindoleacetaldehyde <-> 2 H+ + NADH + 5-Hydroxyindoleacetate  (cytosol)
   Genes: k141_8208_1783_623

18. N4-Acetylaminobutanal:NAD+ oxidoreductase (rxn03423_c0), EC 1.2.1.3, 1.1.1.70
   H2O + NAD + N4-Acetylaminobutanal <-> 2 H+ + NADH + 4-Acetamidobutanoate  (cytosol)
   Genes: k141_8208_1783_623

19. Chloroacetaldehyde:NAD+ oxidoreductase (rxn03598_c0), EC 1.2.1.3, 1.1.1.70
   H2O + NAD + 2-Chloroethanal <-> 2 H+ + NADH + Chloroacetic acid  (cytosol)
   Genes: k141_8208_1783_623

20. Aldehyde:NAD+ oxidoreductase (rxn04234_c0), EC 1.2.1.3, 1.1.1.70
   H2O + NAD + Perillaldehyde <-> 2 H+ + NADH + Perillic acid  (cytosol)
   Genes: k141_8208_1783_623

21. 1-octanal dehydrogenase (NAD+) (rxn09975_c0), EC 1.2.1.3, 1.1.1.70
   H2O + NAD + octanal <-> 2 H+ + NADH + octanoate  (cytosol)
   Genes: k141_8208_1783_623

22. fatty aldehyde dehydrogenase (rxn19124_c0), EC 1.2.1.3, 1.1.1.70
   H2O + NAD + 1-Octanal <-> 2 H+ + NADH + octanoate  (cytosol)
   Genes: k141_8208_1783_623

23. 3-Butyn-1-al:NAD+ oxidoreductase (rxn33160_c0), EC 1.2.1.3, 1.1.1.70
   H2O + NAD + 3-Butyn-1-al <-> 2 H+ + NADH + 3-Butynoate  (cytosol)
   Genes: k141_8208_1783_623

Genes: k141_103231_2168_744, k141_8208_1783_623